One subsystem of Gut microbiome atlas model msp_0209, a genome-scale metabolic model of Enterobacter roggenkampii (metagenomic species pangenome msp_0209): 43 reactions.
The model file names no subsystems; reactions are grouped by the subsystem or pathway that their identifiers have in BiGG, VMH, KEGG or MetaCyc, so a group may be only a fragment of its pathway.

1. 5-Aminolevulinate hydro-lyase(adding 5-aminolevulinate and, EC 4.2.1.24
   2 5-Aminolevulinate -> 2 H2O + H+ + Porphobilinogen  (cytosol)

2. Porphobilinogen ammonia-lyase (polymerizing), EC 2.5.1.61, 4.3.1.8
   H2O + 4 Porphobilinogen -> 4 NH3 + Hydroxymethylbilane  (cytosol)

3. Hydroxymethylbilane hydro-lyase(cyclizing), EC 4.2.1.75
   Hydroxymethylbilane <-> H2O + UroporphyrinogenIII  (cytosol)

4. S-Adenosyl-L-methionine:uroporphyrin-III C-methyltransferase, EC 2.1.1.107
   2 S-Adenosyl-L-methionine + UroporphyrinogenIII <-> 2 S-Adenosyl-homocysteine + 2 H+ + Precorrin 2  (cytosol)

5. S-Adenosyl-L-methionine:precorrin-4 C20-methyltransferase, EC 2.1.1.130
   S-Adenosyl-L-methionine + H+ + Precorrin 2 <-> S-Adenosyl-homocysteine + Precorrin 3A  (cytosol)

6. S-adenosyl-L-methionine:magnesium-protoporphyrin-IX, EC 2.1.1.11
   S-Adenosyl-L-methionine + Mg-protoporphyrin IX <-> S-Adenosyl-homocysteine + Mg-Protoporphyrin IX 13-monomethyl ester  (cytosol)

7. S-Adenosyl-L-methionine:1-precorrin-6Y C5,15-methyltransferase, EC 2.1.1.132
   2 S-Adenosyl-L-methionine + Precorrin 6B <-> CO2 + 2 S-Adenosyl-homocysteine + 2 H+ + Precorrin 8  (cytosol)

8. S-Adenosyl-L-methionine:precorrin-3B C17-methyltransferase, EC 2.1.1.131
   S-Adenosyl-L-methionine + Precorrin 3B <-> S-Adenosyl-homocysteine + 2 H+ + Precorrin 4  (cytosol)

9. S-adenosyl-L-methionine:precorrin-4 C11 methyltransferase, EC 2.1.1.133
   S-Adenosyl-L-methionine + Precorrin 4 <-> S-Adenosyl-homocysteine + H+ + Precorrin 5  (cytosol)

10. precorrin-3B C17-methyltransferase, EC 2.1.1.131
   S-Adenosyl-L-methionine + Cobalt-precorrin 3 <-> S-Adenosyl-homocysteine + H+ + Cobalt-precorrin 4  (cytosol)

11. cobalt-precorrin-4 methyltransferase, EC 2.1.1.133
   S-Adenosyl-L-methionine + Cobalt-precorrin 4 <-> S-Adenosyl-homocysteine + Cobalt-precorrin 5  (cytosol)

12. rxn07587, EC 2.1.1.195
   S-Adenosyl-homocysteine + H+ + Cobalt-precorrin 6 -> S-Adenosyl-L-methionine + Cobalt-precorrin 5B  (cytosol)

13. coproporphyrinogen-III:S-adenosyl-L-methionine, EC 1.3.99.22
   2 S-Adenosyl-L-methionine + CoproporphyrinogenIII <-> 2 CO2 + 2 L-Methionine + ProtoporphyrinogenIX + 2 5'-Deoxyadenosine  (cytosol)

14. S-adenosyl-L-methionine:cobalt-factor-II C20-methyltransferase, EC 2.1.1.151
   S-Adenosyl-L-methionine + Cobalt-precorrin 2 <-> S-Adenosyl-homocysteine + Cobalt-factor III  (cytosol)

15. rxn07586, EC 3.7.1.12
   H+ + Acetaldehyde + Cobalt-precorrin 5B -> H2O + Cobalt-precorrin 5  (cytosol)

16. Precorrin 8X 11,12-methylmutase, EC 5.4.1.2
   H+ + Precorrin 8 <-> Hydrogenobyrinate  (cytosol)

17. rxn06887, EC 6.3.5.9
   2 H2O + 2 ATP + 2 L-Glutamine + Hydrogenobyrinate <-> 2 ADP + 2 Phosphate + 2 L-Glutamate + 2 H+ + Hydrogenobyrinate diamide  (cytosol)

18. adenosylcobyric acid synthase (glutamine-hydrolysing), EC 6.3.5.10
   4 H2O + 4 ATP + 4 L-Glutamine + Adenosyl cobyrinate diamide <-> 4 ADP + 4 Phosphate + 4 L-Glutamate + 4 H+ + Adenosylcobyric acid  (cytosol)

19. L-Glutamate:tRNA(Glu) ligase (AMP-forming), EC 6.1.1.17, 6.1.1.24
   ATP + L-Glutamate + H+ + tRNA-Glu -> PPi + AMP + L-Glutamyl-tRNA-Glu  (cytosol)

20. L-glutamate-semialdehyde: NADP+, EC 1.2.1.70
   NADPH + H+ + L-Glutamyl-tRNA-Glu <-> NADP + L-Glutamate1-semialdehyde + tRNA-Glu  (cytosol)

21. (S)-4-Amino-5-oxopentanoate 4,5-aminomutase, EC 5.4.3.8
   5-Aminolevulinate <-> L-Glutamate1-semialdehyde  (cytosol)

22. rxn06979, EC 6.3.1.-
   2 H2O + 2 ATP + 2 L-Glutamine + Cobyrinate <-> 2 ADP + 2 Phosphate + 2 L-Glutamate + 2 H+ + Cob(II)yrinate diamide  (cytosol)

23. cobaltochelatase, EC 6.6.1.2
   H2O + ATP + Co2+ + Hydrogenobyrinate diamide <-> ADP + Phosphate + 2 H+ + Cob(II)yrinate diamide  (cytosol)

24. adenosylcobyric acid:(R)-1-aminopropan-2-yl phosphate ligase, EC 6.3.1.10
   ATP + (R)-1-Aminopropan-2-yl phosphate + Adenosylcobyric acid <-> ADP + Phosphate + 2 H+ + Adenosyl cobinamide phosphate  (cytosol)

25. Adenosyl cobinamide kinase, EC 2.7.1.156
   ADP + H+ + Adenosyl cobinamide phosphate -> ATP + Adenosyl cobinamide  (cytosol)

26. adenosylcobinamide amidohydrolase, EC 3.5.1.90
   H2O + Adenosyl cobinamide -> 1-Aminopropan-2-ol + Adenosylcobyric acid  (cytosol)

27. ATP:cobinamide Cobeta-adenosyltransferase, EC 2.5.1.17
   Triphosphate + Adenosyl cobinamide -> ATP + Cobinamide  (cytosol)

28. adenosylcobyric acid:(R)-1-aminopropan-2-ol ligase (ADP-forming), EC 6.3.1.10
   ADP + Phosphate + H+ + Adenosyl cobinamide -> ATP + 1-Aminopropan-2-ol + Adenosylcobyric acid  (cytosol)

29. Adenosyl cobinamide phosphate guanyltransferase, EC 2.7.7.62
   GTP + H+ + Adenosyl cobinamide phosphate <-> PPi + Adenosylcobinamide-GDP  (cytosol)

30. Adenosylcobalamin 5'-phosphate synthase, EC 2.7.8.26
   alpha-Ribazole + Adenosylcobinamide-GDP <-> GMP + Calomide  (cytosol)

31. cob(I)alamin adenosyltransferase, EC 2.5.1.17
   ATP + Cbl <-> Calomide + Triphosphate  (cytosol)

32. ATP:cob(I)yrinic acid-a,c-diamide Cobeta-adenosyltransferase, EC 2.5.1.17
   Triphosphate + Adenosyl cobyrinate diamide -> ATP + Cob(I)yrinate diamide  (cytosol)

33. rxn04413, EC 2.7.1.156
   GDP + H+ + Adenosyl cobinamide phosphate -> GTP + Adenosyl cobinamide  (cytosol)

34. S-Adenosyl-L-methionine:uroporphyrin-III C-methyltransferase, EC 4.99.1.4
   2 H+ + Siroheme -> Sirohydrochlorin + Fe2+  (cytosol)

35. S-Adenosyl-L-methionine:uroporphyrin-III C-methyltransferase, EC 1.3.1.76, 2.1.1.107
   NADH + H+ + Sirohydrochlorin -> NAD + Precorrin 2  (cytosol)

36. Protoporphyrin ferro-lyase, EC 4.99.1.1
   Protoporphyrin + Fe2+ -> Heme + 2 H+  (cytosol)

37. Nicotinate-nucleotide:dimethylbenzimidazole, EC 2.4.2.21
   Nicotinate ribonucleotide + Dimethylbenzimidazole <-> H+ + Niacin + alpha-Ribazole 5'-phosphate  (cytosol)

38. alpha-ribazole 5-phosphate phosphatase, EC 3.1.3.73
   H2O + alpha-Ribazole 5'-phosphate -> Phosphate + H+ + alpha-Ribazole  (cytosol)

39. precorrin-6Y:NADP+ oxidoreductase, EC 1.3.1.54
   NADP + Precorrin 6B <-> NADPH + H+ + Precorrin 6A  (cytosol)

40. sirohydrochlorin cobalt-lyase, EC 4.99.1.3
   Cobalt-precorrin 2 -> 2 H+ + Co2+ + Sirohydrochlorin  (cytosol)

41. precorrin-6A reductase, EC 1.3.1.54
   NADPH + H+ + Cobalt-precorrin 6 <-> NADP + Cobalt-precorrin 6B  (cytosol)

42. precorrin-8X methylmutase, EC 5.4.1.2
   Cobalt-precorrin 8 <-> Cobyrinate  (cytosol)

43. L-threonine-O-3-phosphate carboxy-lyase, EC 4.1.1.81
   H+ + L-Threonine phosphate -> CO2 + (R)-1-Aminopropan-2-yl phosphate  (cytosol)

Subsystem: Porphyrin and chlorophyll metabolism